ROS detoxification in Bacillus atrophaeus C89
Subsystem of AGORA2 Bacillus atrophaeus C89, a genome-scale metabolic model of Bacillus atrophaeus C89, version 2.01. It holds 3 reactions and 12 genes.

reaction | equation | compartment | EC | gene rule | PMID
SPODM: Superoxide Dismutase | 2 H+ + 2 superoxide => Hydrogen peroxide + O2 | cytosol | 1.15.1.1 | UY9_RS02405 or UY9_RS04795 or UY9_RS04760 | -
THIORDXi: hydrogen peroxide reductase (thioredoxin) | Hydrogen peroxide + Reduced thioredoxin => 2 H2O + Oxidized thioredoxin | cytosol | 1.11.1.7 | UY9_RS15540 or WP_003328741.1 or ahpA [WP_003327254.1] or UY9_RS09930 or UY9_RS01240 | -
r0010: Hydrogen-Peroxide:Hydrogen-Peroxide Oxidoreductase Ec:1.11.1.6 | 2 Hydrogen peroxide => 2 H2O + O2 | cytosol | 1.11.1.6 | (AAHT65_RS19515 [WP_003325485.1] or UY9_RS06800 or UY9_RS07055 or WP_003326343.1) or (UY9_RS07055 or WP_003326343.1 or AAHT65_RS19515 [WP_003325485.1] or UY9_RS06800) | -